Pathway: Biosynthesis of secondary metabolites - Desulfotalea psychrophila (part 2 of 2)
KEGG pathway dps01110
Organism: Desulfotalea psychrophila (Prokaryotes > Bacteria > Thermodesulfobacteriota > Desulfotalea)
Genes are placed on KEGG's reference pathway by orthology. The organism may not use every step.

Further reactions:
  Glycolate + Oxygen <=> Glyoxylate + Hydrogen peroxide (R00475, EC 1.1.3.15). Catalysed by glycolate dehydrogenase FAD-linked subunit: DP0059, DP1022; glycolate dehydrogenase iron-sulfur subunit: DP1021, DP1808.
  Hydrogen peroxide <=> Oxygen. 2 Hydrogen peroxide <=> Oxygen + 2 H2O (R00009, EC 1.11.1.6). Catalysed by catalase: DP3003.
  Glyoxylate + L-Glutamate <=> 2-Oxoglutarate + Glycine. Glycine + 2-Oxoglutarate <=> Glyoxylate + L-Glutamate (R00372, EC 2.6.1.-). Catalysed by 2-aminoadipate transaminase: DP1610.
  Glycine <=> L-Serine. 5,10-Methylenetetrahydrofolate + Glycine + H2O <=> Tetrahydrofolate + L-Serine (R00945, EC 2.1.2.1). Catalysed by glycine hydroxymethyltransferase: DP1875.
  Glycine <=> Ammonia. Glycine + Tetrahydrofolate + NAD+ <=> 5,10-Methylenetetrahydrofolate + Ammonia + CO2 + NADH + H+ (R01221, EC 1.4.1.27). Catalysed by glycine cleavage system P protein (glycine dehydrogenase) subunit 1: DP0299; glycine cleavage system P protein (glycine dehydrogenase) subunit 2: DP0298; dihydrolipoyl dehydrogenase: phdd (DP0303); glycine cleavage system T protein (aminomethyltransferase): DP0301; glycine cleavage system H protein: DP0300.
  2-Methoxy-6-all-trans-polyprenyl-1,4-benzoquinol <=> 5-Methoxy-2-methyl-3-(all-trans-polyprenyl)benzene-1,4-diol. S-Adenosyl-L-methionine + 2-Methoxy-6-all-trans-polyprenyl-1,4-benzoquinol <=> S-Adenosyl-L-homocysteine + 5-Methoxy-2-methyl-3-(all-trans-polyprenyl)benzene-1,4-diol (R09737, EC 2.1.1.201). Catalysed by demethylmenaquinone methyltransferase / 2-methoxy-6-polyprenyl-1,4-benzoquinol methylase: DP1332.
  D-Fructose 6-phosphate <=> D-Mannose 6-phosphate. D-Mannose 6-phosphate <=> D-Fructose 6-phosphate (R00772, EC 5.3.1.8). Catalysed by mannose-6-phosphate isomerase: DP2458.
  D-Mannose 6-phosphate <=> D-Mannose 1-phosphate (R01818, EC 5.4.2.8). Catalysed by phosphomannomutase: DP2231, DP2925.
  D-Mannose 1-phosphate <=> GDP-mannose. GTP + D-Mannose 1-phosphate <=> Diphosphate + GDP-mannose (R00885, EC 2.7.7.13). Catalysed by mannose-1-phosphate guanylyltransferase: DP2941; mannose-1-phosphate guanylyltransferase: DP2926.
  Anthraniloyl-CoA <=> 2-Methylquinolin-4-ol. Anthraniloyl-CoA + 2 Malonyl-CoA <=> 2-Methylquinolin-4-ol + 3 CO2 + 3 CoA (R12049, EC 2.3.1.-). Catalysed by acyl carrier protein: DP1850, DP1858, DP2093, DP2404, DP2789, DPPB41.
  Indoleglycerol phosphate <=> Indole. Indoleglycerol phosphate <=> Indole + D-Glyceraldehyde 3-phosphate (R02340, EC 4.2.1.20). Catalysed by tryptophan synthase alpha chain: DP1630; tryptophan synthase beta chain: DP1631, DP2949.
  L-Methionine <=> S-Adenosyl-L-methionine. Orthophosphate + Diphosphate + S-Adenosyl-L-methionine <=> ATP + L-Methionine + H2O (R00177, EC 2.5.1.6). Catalysed by S-adenosylmethionine synthetase: DP0801.
  Prephenate <=> L-Arogenate. Oxaloacetate + L-Arogenate <=> L-Aspartate + Prephenate (R01731, EC 2.6.1.57). Catalysed by aromatic-amino-acid transaminase: DP0617.
  L-Arogenate <=> L-Phenylalanine. L-Arogenate <=> L-Phenylalanine + H2O + CO2 (R00691, EC 4.2.1.51). Catalysed by chorismate mutase / prephenate dehydratase: DP2171, DP2275.
  trans,trans-Farnesyl diphosphate <=> di-trans,poly-cis-Undecaprenyl diphosphate. trans,trans-Farnesyl diphosphate + 8 Isopentenyl diphosphate <=> di-trans,poly-cis-Undecaprenyl diphosphate + 8 Diphosphate (R06447, EC 2.5.1.31). Catalysed by undecaprenyl diphosphate synthase: DP1158.
  trans,trans-Farnesyl diphosphate <=> all-trans-Octaprenyl diphosphate. trans,trans-Farnesyl diphosphate + 5 Isopentenyl diphosphate <=> all-trans-Octaprenyl diphosphate + 5 Diphosphate (R09248, EC 2.5.1.90). Catalysed by octaprenyl-diphosphate synthase: DP1743.
  S-Farnesyl protein <=> Protein C-terminal S-farnesyl-L-cysteine. S-Farnesyl protein + H2O <=> Protein C-terminal S-farnesyl-L-cysteine + Peptide (R09845, EC 3.4.24.84). Catalysed by STE24 endopeptidase: DP1308.
  Acyl-carrier protein + Malonyl-CoA <=> Malonyl-[acyl-carrier protein]. Malonyl-CoA + Acyl-carrier protein <=> CoA + Malonyl-[acyl-carrier protein] (R01626, EC 2.3.1.39). Catalysed by [acyl-carrier-protein] S-malonyltransferase: DP2550.
  Acetyl-CoA <=> Malonyl-CoA. ATP + Acetyl-CoA + HCO3- <=> ADP + Orthophosphate + Malonyl-CoA (R00742, EC 6.4.1.2). Catalysed by acetyl-CoA carboxylase carboxyl transferase subunit alpha: DP1813.
  Acetate <=> Acetyl-CoA. ATP + Acetate + CoA <=> AMP + Diphosphate + Acetyl-CoA (R00235, EC 6.2.1.1). Catalysed by acetyl-CoA synthetase: acs (DP0825), acs (DP0826), DP2097, DPPB37.
  cis-beta-D-Glucosyl-2-hydroxycinnamate <=> cis-2-Hydroxycinnamate. cis-beta-D-Glucosyl-2-hydroxycinnamate + H2O <=> cis-2-Hydroxycinnamate + D-Glucose (R04998, EC 3.2.1.21). Catalysed by beta-glucosidase: DP2448.
  Malonyl-CoA <=> Dodecanoyl-[acyl-carrier protein]. Malonyl-CoA + Acetyl-CoA <=> Dodecanoyl-[acyl-carrier protein] (R11671). Catalysed by 3-oxoacyl-[acyl-carrier protein] reductase: DP1847, DP2407, DP2495, DP2790; enoyl-[acyl-carrier protein] reductase I: DP0923, DP1027; [acyl-carrier-protein] S-malonyltransferase: DP2550.
  L-Aspartate <=> Oxaloacetate. L-Aspartate + 2-Oxoglutarate <=> Oxaloacetate + L-Glutamate (R00355, EC 2.6.1.1). Catalysed by aspartate aminotransferase: DP2938.
  Pyruvate <=> Phosphoenolpyruvate. ATP + Pyruvate <=> ADP + Phosphoenolpyruvate (R00200, EC 2.7.1.40). Catalysed by pyruvate kinase: DP3116.
  Pyruvate <=> Acetyl-CoA. Pyruvate + CoA + NAD+ <=> Acetyl-CoA + CO2 + NADH + H+ (R00209, EC 1.2.1.104). Catalysed by pyruvate dehydrogenase E1 component subunit alpha: phdB (DP2096), DPPB38; pyruvate dehydrogenase E1 component subunit beta: phdB (DP2095), DPPB39; dihydrolipoyl dehydrogenase: phdd; pyruvate dehydrogenase E2 component (dihydrolipoyllysine-residue acetyltransferase): phdC (DP2094), DPPB40.
  Pyruvate <=> Acetyl-CoA. 2 Reduced ferredoxin + Acetyl-CoA + CO2 + 2 H+ <=> 2 Oxidized ferredoxin + Pyruvate + CoA (R01196, EC 1.2.7.1, 1.2.7.11). Catalysed by pyruvate ferredoxin oxidoreductase alpha subunit: DP1200; pyruvate ferredoxin oxidoreductase beta subunit: DP1201; pyruvate ferredoxin oxidoreductase gamma subunit: DP1199; 2-oxoglutarate/2-oxoacid ferredoxin oxidoreductase subunit alpha: DP0892, oforA (DP2103), DP2321; 2-oxoglutarate/2-oxoacid ferredoxin oxidoreductase subunit beta: DP0891, oforB (DP2102), DP2320; pyruvate-ferredoxin/flavodoxin oxidoreductase: pfor (DP2886).
  Oxaloacetate <=> Phosphoenolpyruvate. GTP + Oxaloacetate <=> GDP + Phosphoenolpyruvate + CO2 (R00431, EC 4.1.1.32). Catalysed by phosphoenolpyruvate carboxykinase (GTP): DP1093.
  Oxaloacetate <=> Phosphoenolpyruvate. ITP + Oxaloacetate <=> IDP + Phosphoenolpyruvate + CO2 (R00726, EC 4.1.1.32). Catalysed by phosphoenolpyruvate carboxykinase (GTP): DP1093.
  (S)-4-Hydroxymandelate <=> 4-Hydroxyphenylglyoxylate. (S)-4-Hydroxymandelate + Oxygen <=> 4-Hydroxyphenylglyoxylate + Hydrogen peroxide (R06633, EC 1.1.3.46). Catalysed by 4-hydroxymandelate oxidase: DP0843.
  L-Tyrosine <=> 3-(4-Hydroxyphenyl)pyruvate. L-Tyrosine + 2-Oxoglutarate <=> 3-(4-Hydroxyphenyl)pyruvate + L-Glutamate (R00734, EC 2.6.1.1, 2.6.1.57, 2.6.1.9). Catalysed by histidinol-phosphate aminotransferase: DP0642; aromatic-amino-acid transaminase: DP0617; aspartate aminotransferase: DP2938.
  Dimethylallyl diphosphate <=> tRNA containing 6-isopentenyladenosine. Dimethylallyl diphosphate + tRNA adenine <=> Diphosphate + tRNA containing 6-isopentenyladenosine (R01122, EC 2.5.1.75). Catalysed by tRNA dimethylallyltransferase: DP1930.
  Dimethylallyl diphosphate <=> 1-Hydroxy-2-methyl-2-butenyl 4-diphosphate. Dimethylallyl diphosphate + 2 Oxidized ferredoxin + H2O <=> 1-Hydroxy-2-methyl-2-butenyl 4-diphosphate + 2 Reduced ferredoxin + 2 H+ (R08210, EC 1.17.7.4). Catalysed by 4-hydroxy-3-methylbut-2-en-1-yl diphosphate reductase: DP2166.
  2-Oxoglutarate <=> Succinyl-CoA. 2 Reduced ferredoxin + Succinyl-CoA + CO2 + 2 H+ <=> 2 Oxidized ferredoxin + 2-Oxoglutarate + CoA (R01197, EC 1.2.7.11, 1.2.7.3). Catalysed by 2-oxoglutarate/2-oxoacid ferredoxin oxidoreductase subunit alpha: DP0892, oforA, DP2321; 2-oxoglutarate/2-oxoacid ferredoxin oxidoreductase subunit beta: DP0891, oforB, DP2320; 2-oxoglutarate ferredoxin oxidoreductase subunit delta: DP2322; 2-oxoglutarate ferredoxin oxidoreductase subunit gamma: DP2319.
  2-Oxoglutarate <=> Succinyl-CoA. 2-Oxoglutarate + CoA + NAD+ <=> Succinyl-CoA + CO2 + NADH + H+ (R08549, EC 1.2.1.105). Catalysed by dihydrolipoyl dehydrogenase: phdd.
  L-Glutamate <=> 2-Oxoglutarate. 2 L-Glutamate + NADP+ <=> L-Glutamine + 2-Oxoglutarate + NADPH + H+ (R00114, EC 1.4.1.13). Catalysed by glutamate synthase (NADPH) large chain: DP2623; glutamate synthase (NADPH) small chain: DP0632.
  L-Glutamate <=> L-Glutamyl 5-phosphate. ATP + L-Glutamate <=> ADP + L-Glutamyl 5-phosphate (R00239, EC 2.7.2.11). Catalysed by glutamate 5-kinase: DP2589.
  L-Glutamate <=> N-Acetyl-L-glutamate. Acetyl-CoA + L-Glutamate <=> CoA + N-Acetyl-L-glutamate (R00259, EC 2.3.1.1). Catalysed by amino-acid N-acetyltransferase: DP2751; glutamate N-acetyltransferase / amino-acid N-acetyltransferase: DP2741.
  N-Acetyl-L-glutamate <=> N-Acetyl-L-glutamate 5-phosphate. ATP + N-Acetyl-L-glutamate <=> ADP + N-Acetyl-L-glutamate 5-phosphate (R02649, EC 2.7.2.8). Catalysed by acetylglutamate kinase: DP0439.
  Uroporphyrinogen I <=> Coproporphyrinogen I. Uroporphyrinogen I <=> Coproporphyrinogen I + 4 CO2 (R04972, EC 4.1.1.37). Catalysed by uroporphyrinogen decarboxylase: DP1280.
  Coproporphyrinogen III <=> Coproporphyrin III. Coproporphyrinogen III + 3 Oxygen <=> Coproporphyrin III + 3 Hydrogen peroxide (R04178, EC 1.3.3.15). Catalysed by protoporphyrinogen/coproporphyrinogen III oxidase: DP0277.
  3-Phospho-D-glycerate <=> 3-Phospho-D-glyceroyl phosphate. ATP + 3-Phospho-D-glycerate <=> ADP + 3-Phospho-D-glyceroyl phosphate (R01512, EC 2.7.2.3). Catalysed by phosphoglycerate kinase: DP0101.
  3-Phospho-D-glycerate <=> 3-Phosphonooxypyruvate. 3-Phospho-D-glycerate + NAD+ <=> 3-Phosphonooxypyruvate + NADH + H+ (R01513, EC 1.1.1.95). Catalysed by D-3-phosphoglycerate dehydrogenase / 2-oxoglutarate reductase: DP1709.
  L-Serine <=> Pyruvate. L-Serine <=> Pyruvate + Ammonia (R00220, EC 4.3.1.17, 4.3.1.19). Catalysed by L-serine dehydratase: DP2186; threonine dehydratase: DP0889.
  O-Phospho-L-serine <=> 3-Phosphonooxypyruvate. O-Phospho-L-serine + 2-Oxoglutarate <=> 3-Phosphonooxypyruvate + L-Glutamate (R04173, EC 2.6.1.52). Catalysed by phosphoserine aminotransferase: DP1933.
  L-Cystathionine <=> L-Homocysteine. L-Cystathionine + H2O <=> L-Homocysteine + Ammonia + Pyruvate (R01286, EC 4.4.1.13). Catalysed by cysteine-S-conjugate beta-lyase: DP2948.
  L-Homocysteine <=> L-Methionine. 5-Methyltetrahydrofolate + L-Homocysteine <=> Tetrahydrofolate + L-Methionine (R00946, EC 2.1.1.13). Catalysed by 5-methyltetrahydrofolate--homocysteine methyltransferase: DP2201, DP2202.
  2-(2'-Methylthio)ethylmalic acid <=> 3-(2'-Methylthio)ethylmalic acid (R08620, EC 4.2.1.170). Catalysed by 3-isopropylmalate/(R)-2-methylmalate dehydratase large subunit: DP1957.
  2-Oxo-5-methylthiopentanoic acid <=> Homomethionine. 2-Oxo-5-methylthiopentanoic acid + L-Amino acid <=> Homomethionine + 2-Oxo acid (R08622, EC 2.6.1.-). Catalysed by branched-chain amino acid aminotransferase: DP0085, DP0192.
  2-Phospho-D-glycerate <=> Phosphoenolpyruvate. 2-Phospho-D-glycerate <=> Phosphoenolpyruvate + H2O (R00658, EC 4.2.1.11). Catalysed by enolase 1/2/3: DP1799.
  2-Phospho-D-glycerate <=> 3-Phospho-D-glycerate (R01518, EC 5.4.2.12). Catalysed by 2,3-bisphosphoglycerate-independent phosphoglycerate mutase: DP2472; 2,3-bisphosphoglycerate-independent phosphoglycerate mutase: DP1731.
  Ammonia <=> L-Glutamine. L-Glutamine + H2O <=> L-Glutamate + Ammonia (R00256, EC 6.3.5.5). Catalysed by carbamoyl-phosphate synthase large subunit: DP3096; carbamoyl-phosphate synthase small subunit: DP3095.
  L-Proline <=> (S)-1-Pyrroline-5-carboxylate. L-Proline + NAD+ <=> (S)-1-Pyrroline-5-carboxylate + NADH + H+ (R01248, EC 1.5.1.2). Catalysed by pyrroline-5-carboxylate reductase: DP2233.
  L-Proline <=> (S)-1-Pyrroline-5-carboxylate. L-Proline + NADP+ <=> (S)-1-Pyrroline-5-carboxylate + NADPH + H+ (R01251, EC 1.5.1.2). Catalysed by pyrroline-5-carboxylate reductase: DP2233.
  L-Proline <=> (S)-1-Pyrroline-5-carboxylate. L-Proline + Quinone <=> (S)-1-Pyrroline-5-carboxylate + Hydroquinone (R01253, EC 1.5.5.2). Catalysed by proline dehydrogenase: DP2492.
  CDP-diacylglycerol <=> Phosphatidylserine. CDP-diacylglycerol + L-Serine <=> CMP + Phosphatidylserine (R01800, EC 2.7.8.8). Catalysed by CDP-diacylglycerol---serine O-phosphatidyltransferase: DP2772.
  Phosphatidylserine <=> Phosphatidylethanolamine. Phosphatidylserine <=> Phosphatidylethanolamine + CO2 (R02055, EC 4.1.1.65). Catalysed by phosphatidylserine decarboxylase: DP0234, DP2771.
  Phosphatidate <=> CDP-diacylglycerol. CTP + Phosphatidate <=> Diphosphate + CDP-diacylglycerol (R01799, EC 2.7.7.41). Catalysed by phosphatidate cytidylyltransferase: DP1159.
  Phosphatidate <=> 1-Acyl-sn-glycerol 3-phosphate. Phosphatidate + CoA <=> 1-Acyl-sn-glycerol 3-phosphate + Acyl-CoA (R02241, EC 2.3.1.51). Catalysed by 1-acyl-sn-glycerol-3-phosphate acyltransferase: DP0336, DP1857.
  1,2-Diacyl-sn-glycerol <=> Phosphatidate. ATP + 1,2-Diacyl-sn-glycerol <=> ADP + Phosphatidate (R02240, EC 2.7.1.107). Catalysed by diacylglycerol kinase (ATP): DP1070.
  ADP <=> ATP. ATP + NDP <=> ADP + Nucleoside triphosphate (R00331, EC 2.7.4.6). Catalysed by nucleoside-diphosphate kinase: DP1948.
  L-Glutamate 5-semialdehyde <=> L-Glutamyl 5-phosphate. L-Glutamate 5-semialdehyde + Orthophosphate + NADP+ <=> L-Glutamyl 5-phosphate + NADPH + H+ (R03313, EC 1.2.1.41). Catalysed by glutamate-5-semialdehyde dehydrogenase: DP2588.
  N-Acetyl-L-glutamate 5-semialdehyde <=> N-Acetyl-L-glutamate 5-phosphate. N-Acetyl-L-glutamate 5-semialdehyde + Orthophosphate + NADP+ <=> N-Acetyl-L-glutamate 5-phosphate + NADPH + H+ (R03443, EC 1.2.1.38). Catalysed by N-acetyl-gamma-glutamyl-phosphate reductase: DP1325.
  S-Adenosylmethioninamine + Putrescine <=> Spermidine. S-Adenosylmethioninamine + Putrescine <=> 5'-Methylthioadenosine + Spermidine (R01920, EC 2.5.1.16). Catalysed by spermidine synthase: DP3107.
  sn-Glycerol 3-phosphate <=> Glycerone phosphate. sn-Glycerol 3-phosphate + NAD+ <=> Glycerone phosphate + NADH + H+ (R00842, EC 1.1.1.94). Catalysed by glycerol-3-phosphate dehydrogenase (NAD(P)+): DP0651.
  sn-Glycerol 3-phosphate <=> Glycerone phosphate. sn-Glycerol 3-phosphate + NADP+ <=> Glycerone phosphate + NADPH + H+ (R00844, EC 1.1.1.94). Catalysed by glycerol-3-phosphate dehydrogenase (NAD(P)+): DP0651.
  sn-Glycerol 3-phosphate <=> 1-Acyl-sn-glycerol 3-phosphate. Acyl phosphate + sn-Glycerol 3-phosphate <=> 1-Acyl-sn-glycerol 3-phosphate + Orthophosphate (R12241, EC 2.3.1.275). Catalysed by acyl phosphate:glycerol-3-phosphate acyltransferase: DP0538.
  D-Ribulose 5-phosphate <=> D-Xylulose 5-phosphate (R01529, EC 5.1.3.1). Catalysed by ribulose-phosphate 3-epimerase: DP0795.
  2-Polyprenyl-6-methoxy-1,4-benzoquinone <=> 2-Polyprenyl-3-methyl-6-methoxy-1,4-benzoquinone. 2-Polyprenyl-6-methoxy-1,4-benzoquinone + S-Adenosyl-L-methionine <=> 2-Polyprenyl-3-methyl-6-methoxy-1,4-benzoquinone + S-Adenosyl-L-homocysteine (R08774). Catalysed by demethylmenaquinone methyltransferase / 2-methoxy-6-polyprenyl-1,4-benzoquinol methylase: DP1332.
  D-Fructose 6-phosphate <=> D-Fructose 1,6-bisphosphate. ATP + D-Fructose 6-phosphate <=> ADP + D-Fructose 1,6-bisphosphate (R00756, EC 2.7.1.11). Catalysed by ATP-dependent phosphofructokinase / diphosphate-dependent phosphofructokinase: DP1909.
  D-Fructose 1,6-bisphosphate <=> Glycerone phosphate + D-Glyceraldehyde 3-phosphate (R01068, EC 4.1.2.13). Catalysed by fructose-bisphosphate aldolase, class II: DP2717; fructose-bisphosphate aldolase / 6-deoxy-5-ketofructose 1-phosphate synthase: DP2457.
  D-Glyceraldehyde 3-phosphate <=> Glycerone phosphate (R01015, EC 5.3.1.1). Catalysed by triosephosphate isomerase (TIM): DP0100, DP0790.
  D-Glyceraldehyde 3-phosphate <=> 3-Phospho-D-glyceroyl phosphate. D-Glyceraldehyde 3-phosphate + Orthophosphate + NAD+ <=> 3-Phospho-D-glyceroyl phosphate + NADH + H+ (R01061, EC 1.2.1.12). Catalysed by glyceraldehyde 3-phosphate dehydrogenase (phosphorylating): DP0103, DP0822.
  D-Ribose 5-phosphate <=> 5-Phospho-alpha-D-ribose 1-diphosphate. ATP + D-Ribose 5-phosphate <=> AMP + 5-Phospho-alpha-D-ribose 1-diphosphate (R01049, EC 2.7.6.1). Catalysed by ribose-phosphate pyrophosphokinase: DP2734.
  D-Ribose 5-phosphate <=> D-Ribulose 5-phosphate (R01056, EC 5.3.1.6). Catalysed by ribose 5-phosphate isomerase B: DP2787.
  D-Glyceraldehyde 3-phosphate + Sedoheptulose 7-phosphate <=> D-Erythrose 4-phosphate + D-Fructose 6-phosphate. Sedoheptulose 7-phosphate + D-Glyceraldehyde 3-phosphate <=> D-Erythrose 4-phosphate + D-Fructose 6-phosphate (R08575, EC 2.2.1.2). Catalysed by transaldolase: DP0428.
  D-Fructose 6-phosphate <=> D-Fructose 1,6-bisphosphate. D-Fructose 1,6-bisphosphate + H2O <=> D-Fructose 6-phosphate + Orthophosphate (R00762, EC 3.1.3.11). Catalysed by fructose-1,6-bisphosphatase III: DP1666.
  D-Fructose 1,6-bisphosphate <=> 6-Deoxy-5-ketofructose 1-phosphate. Methylglyoxal + D-Fructose 1,6-bisphosphate <=> D-Glyceraldehyde 3-phosphate + 6-Deoxy-5-ketofructose 1-phosphate (R10049, EC 2.2.1.11). Catalysed by fructose-bisphosphate aldolase / 6-deoxy-5-ketofructose 1-phosphate synthase: DP2457.
  D-Fructose 6-phosphate <=> D-Fructose 1,6-bisphosphate. Diphosphate + D-Fructose 6-phosphate <=> Orthophosphate + D-Fructose 1,6-bisphosphate (R00764, EC 2.7.1.90). Catalysed by ATP-dependent phosphofructokinase / diphosphate-dependent phosphofructokinase: DP1909.
  L-2-Aminoadipate <=> 2-Oxoadipate. L-2-Aminoadipate + 2-Oxoglutarate <=> 2-Oxoadipate + L-Glutamate (R01939, EC 2.6.1.39). Catalysed by 2-aminoadipate transaminase: DP1610.
  2-Oxoadipate <=> Glutaryl-CoA. 2-Oxoadipate + CoA + NAD+ <=> Glutaryl-CoA + CO2 + NADH + H+ (R01933, EC 1.2.1.-). Catalysed by dihydrolipoyl dehydrogenase: phdd.
  Indole <=> L-Tryptophan. L-Serine + Indole <=> L-Tryptophan + H2O (R00674, EC 4.2.1.20). Catalysed by tryptophan synthase alpha chain: DP1630; tryptophan synthase beta chain: DP1631, DP2949.
  Agmatine <=> Putrescine. Agmatine + H2O <=> Putrescine + Urea (R01157, EC 3.5.3.11). Catalysed by agmatinase: DP1391.
  Isocitrate <=> Oxalosuccinate. Isocitrate + NADP+ <=> Oxalosuccinate + NADPH + H+ (R01899, EC 1.1.1.42). Catalysed by isocitrate dehydrogenase: DP0778.
  Oxalosuccinate <=> 2-Oxoglutarate. Oxalosuccinate <=> 2-Oxoglutarate + CO2 (R00268, EC 1.1.1.42). Catalysed by isocitrate dehydrogenase: DP0778.
  (S)-Malate <=> Fumarate. (S)-Malate <=> Fumarate + H2O (R01082, EC 4.2.1.2). Catalysed by fumarate hydratase, class I: DP2952; fumarate hydratase, class II: DP2387.
  alpha-D-Glucose 6-phosphate <=> beta-D-Glucose 6-phosphate (R02739, EC 5.3.1.9). Catalysed by glucose-6-phosphate isomerase: DP0796.
  alpha-D-Glucose 6-phosphate <=> beta-D-Fructose 6-phosphate (R02740, EC 5.3.1.9). Catalysed by glucose-6-phosphate isomerase: DP0796.
  alpha-D-Glucose 6-phosphate <=> D-Fructose 6-phosphate (R13199, EC 5.3.1.9). Catalysed by glucose-6-phosphate isomerase: DP0796.
  D-Glucose 6-phosphate <=> D-Glucose. ATP + D-Glucose <=> ADP + D-Glucose 6-phosphate (R00299, EC 2.7.1.2). Catalysed by glucokinase: DP1060.
  D-Glucose 6-phosphate <=> D-Fructose 6-phosphate (R00771, EC 5.3.1.9). Catalysed by glucose-6-phosphate isomerase: DP0796.
  L-Homoserine <=> O-Succinyl-L-homoserine. Succinyl-CoA + L-Homoserine <=> CoA + O-Succinyl-L-homoserine (R01777, EC 2.3.1.46). Catalysed by homoserine O-acetyltransferase/O-succinyltransferase: DP1243.
  Succinate <=> Succinyl-CoA. ATP + Succinate + CoA <=> ADP + Orthophosphate + Succinyl-CoA (R00405, EC 6.2.1.5). Catalysed by succinyl-CoA synthetase alpha subunit: DP0286; succinyl-CoA synthetase beta subunit: DP0284.
  Succinate <=> Fumarate. Quinone + Succinate <=> Hydroquinone + Fumarate (R02164, EC 1.3.5.1). Catalysed by succinate dehydrogenase flavoprotein subunit: sdhA (DP2136); succinate dehydrogenase iron-sulfur subunit: DP2137; succinate dehydrogenase cytochrome b subunit: hypothetical protein (DP2135).
  L-Threonine <=> Glycine. L-Threonine <=> Glycine + Acetaldehyde (R00751, EC 4.1.2.48). Catalysed by threonine aldolase: DP1003.
  L-Threonine <=> 2-Oxobutanoate. L-Threonine <=> 2-Oxobutanoate + Ammonia (R00996, EC 4.3.1.19). Catalysed by threonine dehydratase: DP0889.
  Fe-coproporphyrin III <=> Coproporphyrin III. Fe-coproporphyrin III + 2 H+ <=> Coproporphyrin III + Fe2+ (R11329, EC 4.99.1.9). Catalysed by protoporphyrin/coproporphyrin ferrochelatase: DP1085.
  AMP <=> ADP. ATP + AMP <=> 2 ADP (R00127, EC 2.7.4.3). Catalysed by adenylate kinase: DP1733.
  IMP <=> 1-(5'-Phosphoribosyl)-5-formamido-4-imidazolecarboxamide. IMP + H2O <=> 1-(5'-Phosphoribosyl)-5-formamido-4-imidazolecarboxamide (R01127, EC 3.5.4.10). Catalysed by phosphoribosylaminoimidazolecarboxamide formyltransferase / IMP cyclohydrolase: DP1741.
  IMP <=> Xanthosine 5'-phosphate. IMP + NAD+ + H2O <=> Xanthosine 5'-phosphate + NADH + H+ (R01130, EC 1.1.1.205). Catalysed by IMP dehydrogenase: DP0902.
  Xanthosine 5'-phosphate <=> Xanthine. Xanthosine 5'-phosphate + Diphosphate <=> Xanthine + 5-Phospho-alpha-D-ribose 1-diphosphate (R02142, EC 2.4.2.22, 2.4.2.8). Catalysed by hypoxanthine phosphoribosyltransferase: DP0449; xanthine phosphoribosyltransferase: DP0680.
  Xanthosine 5'-phosphate <=> Xanthosine. Xanthosine 5'-phosphate + H2O <=> Xanthosine + Orthophosphate (R02719, EC 3.1.3.5). Catalysed by 5'-nucleotidase: DP1354.
  L-Asparagine <=> L-Aspartate. L-Asparagine + H2O <=> L-Aspartate + Ammonia (R00485, EC 3.5.1.1). Catalysed by L-asparaginase: DP0994.
  Sulfate <=> Adenylyl sulfate. ATP + Sulfate <=> Diphosphate + Adenylyl sulfate (R00529, EC 2.7.7.4). Catalysed by sulfate adenylyltransferase: DP1472, DP2110.
  L-Asparagine <=> L-Aspartate. ATP + L-Aspartate + L-Glutamine + H2O <=> AMP + Diphosphate + L-Asparagine + L-Glutamate (R00578, EC 6.3.5.4). Catalysed by asparagine synthase (glutamine-hydrolysing): DP0033.
  Ethanol <=> Acetaldehyde. Ethanol + NAD+ <=> Acetaldehyde + NADH + H+ (R00754, EC 1.1.1.1). Catalysed by alcohol dehydrogenase: DP0955; alcohol dehydrogenase: DP0950, DP0951, DP0952.
  5-Phosphoribosylamine <=> 5-Phospho-alpha-D-ribose 1-diphosphate. 5-Phosphoribosylamine + Diphosphate + L-Glutamate <=> L-Glutamine + 5-Phospho-alpha-D-ribose 1-diphosphate + H2O (R01072, EC 2.4.2.14). Catalysed by amidophosphoribosyltransferase: DP0259.
  L-Leucine <=> 4-Methyl-2-oxopentanoate. L-Leucine + 2-Oxoglutarate <=> 4-Methyl-2-oxopentanoate + L-Glutamate (R01090, EC 2.6.1.42). Catalysed by branched-chain amino acid aminotransferase: DP0085, DP0192.
  beta-D-Glucose <=> beta-D-Glucose 6-phosphate. ATP + beta-D-Glucose <=> ADP + beta-D-Glucose 6-phosphate (R01600, EC 2.7.1.2). Catalysed by glucokinase: DP1060.
  alpha-D-Glucose <=> alpha-D-Glucose 6-phosphate. ATP + alpha-D-Glucose <=> ADP + alpha-D-Glucose 6-phosphate (R01786, EC 2.7.1.2). Catalysed by glucokinase: DP1060.
  N-Acetylornithine <=> N-Acetyl-L-glutamate 5-semialdehyde. N-Acetylornithine + 2-Oxoglutarate <=> N-Acetyl-L-glutamate 5-semialdehyde + L-Glutamate (R02283, EC 2.6.1.11). Catalysed by acetylornithine/N-succinyldiaminopimelate aminotransferase: DP0438.
  Prunasin <=> Mandelonitrile. Prunasin + H2O <=> Mandelonitrile + D-Glucose (R02558, EC 3.2.1.21). Catalysed by beta-glucosidase: DP2448.
  Prunasin <=> Amygdalin. Prunasin + D-Glucose <=> Amygdalin + H2O (R02985, EC 3.2.1.21). Catalysed by beta-glucosidase: DP2448.
  5-Phosphoribosylamine <=> 5'-Phosphoribosylglycinamide. ATP + 5-Phosphoribosylamine + Glycine <=> ADP + Orthophosphate + 5'-Phosphoribosylglycinamide (R04144, EC 6.3.4.13). Catalysed by phosphoribosylamine---glycine ligase: DP2188.
  5'-Phosphoribosylglycinamide <=> 5'-Phosphoribosyl-N-formylglycinamide. 10-Formyltetrahydrofolate + 5'-Phosphoribosylglycinamide <=> Tetrahydrofolate + 5'-Phosphoribosyl-N-formylglycinamide (R04325, EC 2.1.2.2). Catalysed by phosphoribosylglycinamide formyltransferase 1: DP1615.
  5'-Phosphoribosyl-N-formylglycinamide <=> 2-(Formamido)-N1-(5'-phosphoribosyl)acetamidine. ATP + 5'-Phosphoribosyl-N-formylglycinamide + L-Glutamine + H2O <=> ADP + Orthophosphate + 2-(Formamido)-N1-(5'-phosphoribosyl)acetamidine + L-Glutamate (R04463, EC 6.3.5.3). Catalysed by phosphoribosylformylglycinamidine synthase: DP0704.
  2-(Formamido)-N1-(5'-phosphoribosyl)acetamidine <=> Aminoimidazole ribotide. ATP + 2-(Formamido)-N1-(5'-phosphoribosyl)acetamidine <=> ADP + Orthophosphate + Aminoimidazole ribotide (R04208, EC 6.3.3.1). Catalysed by phosphoribosylformylglycinamidine cyclo-ligase: DP2534.
  1-(5-Phospho-D-ribosyl)-5-amino-4-imidazolecarboxylate <=> 1-(5'-Phosphoribosyl)-5-amino-4-(N-succinocarboxamide)-imidazole. ATP + 1-(5-Phospho-D-ribosyl)-5-amino-4-imidazolecarboxylate + L-Aspartate <=> ADP + Orthophosphate + 1-(5'-Phosphoribosyl)-5-amino-4-(N-succinocarboxamide)-imidazole (R04591, EC 6.3.2.6). Catalysed by phosphoribosylaminoimidazole-succinocarboxamide synthase: DP2502.
  1-(5'-Phosphoribosyl)-5-amino-4-(N-succinocarboxamide)-imidazole <=> 1-(5'-Phosphoribosyl)-5-amino-4-imidazolecarboxamide. 1-(5'-Phosphoribosyl)-5-amino-4-(N-succinocarboxamide)-imidazole <=> Fumarate + 1-(5'-Phosphoribosyl)-5-amino-4-imidazolecarboxamide (R04559, EC 4.3.2.2). Catalysed by adenylosuccinate lyase: DP1928.
  1-(5'-Phosphoribosyl)-5-amino-4-imidazolecarboxamide <=> 1-(5'-Phosphoribosyl)-5-formamido-4-imidazolecarboxamide. 10-Formyltetrahydrofolate + 1-(5'-Phosphoribosyl)-5-amino-4-imidazolecarboxamide <=> Tetrahydrofolate + 1-(5'-Phosphoribosyl)-5-formamido-4-imidazolecarboxamide (R04560, EC 2.1.2.3). Catalysed by phosphoribosylaminoimidazolecarboxamide formyltransferase / IMP cyclohydrolase: DP1741.
  2-Octaprenyl-6-methoxy-1,4-benzoquinone <=> 2-Octaprenyl-3-methyl-6-methoxy-1,4-benzoquinone. 2-Octaprenyl-6-methoxy-1,4-benzoquinone + S-Adenosyl-L-methionine <=> 2-Octaprenyl-3-methyl-6-methoxy-1,4-benzoquinone + S-Adenosyl-L-homocysteine (R04990). Catalysed by demethylmenaquinone methyltransferase / 2-methoxy-6-polyprenyl-1,4-benzoquinol methylase: DP1332.
  UDP-glucose <=> D-Glucose 1-phosphate. UTP + D-Glucose 1-phosphate <=> Diphosphate + UDP-glucose (R00289, EC 2.7.7.9). Catalysed by UTP--glucose-1-phosphate uridylyltransferase: DP0022, DPPB68.
  Enzyme N6-(dihydrolipoyl)lysine + NAD+ <=> Enzyme N6-(lipoyl)lysine + NADH + H+ (R07618, EC 1.8.1.4). Catalysed by dihydrolipoyl dehydrogenase: phdd.

Other genes on the map:
  DP0823: probable phosphoenolpyruvate synthase/pyruvate phosphate dikinase [K01006; EC 2.7.9.1]
  DP1368: probable pyruvate phosphate dikinase [K01006; EC 2.7.9.1]
  DP2794: probable fatty acid/phospholipid synthesis protein (PlsX) [K03621; EC 2.3.1.274]
  DP2795: related to fatty acid/phospholipid synthesis protein (PlsX) [K03621; EC 2.3.1.274]

Modules complete in this genome:
  Lysine biosynthesis, DAP aminotransferase pathway, aspartate => lysine (M00527)
  Valine/isoleucine biosynthesis, pyruvate => valine / 2-oxobutanoate => isoleucine (M00019)
  Cysteine biosynthesis, serine => cysteine (M00021)
  Shikimate pathway, phosphoenolpyruvate + erythrose-4P => chorismate (M00022)
  Tryptophan biosynthesis, chorismate => tryptophan (M00023)
  Phenylalanine biosynthesis, chorismate => phenylpyruvate => phenylalanine (M00024)
  Pantothenate biosynthesis, valine/L-aspartate => pantothenate (M00119)
  Leucine biosynthesis, 2-oxoisovalerate => 2-oxoisocaproate (M00432)
  dTDP-L-Rha biosynthesis, Glc-1P => dTDP-L-Rha (M00793)
